One subsystem of Sphingomonas_sp_MAG_01_testmultiplegenomes (TheMEMOLab/SalmonMicrobialGenomeAtlas_SMGA), a genome-scale metabolic model of an organism or community that the file does not name: 18 reactions and 19 genes.
The model file names no subsystems; reactions are grouped by the subsystem or pathway that their identifiers have in BiGG, VMH, KEGG or MetaCyc, so a group may be only a fragment of its pathway.

reaction | equation | compartment | EC | gene rule | PMID
L arogenate NAD plus oxidoreductase | Nicotinamide adenine dinucleotide + L-Arogenate -> CO2 + Nicotinamide adenine dinucleotide - reduced + L-Tyrosine | cytosol | 1.3.1.43, 1.3.1.79 | Sphingomonas_sp._MAG_01__testmultiplegenomes.RAST.CDS.1648 | -
Phosphoenolpyruvate D erythrose 4 phosphate C 1 carboxyvinyltransferase phosphate hydrolysing 2 carboxy 2 oxoethyl forming | H2O + Phosphoenolpyruvate + D-Erythrose 4-phosphate -> Phosphate + 2-Dehydro-3-deoxy-D-arabino-heptonate 7-phosphate | cytosol | 2.5.1.54, 4.1.2.15 | Sphingomonas_sp._MAG_01__testmultiplegenomes.RAST.CDS.1992 | -
2 Dehydro 3 deoxy D arabino heptonate 7 phosphate phosphate lyase cyclyzing | 2-Dehydro-3-deoxy-D-arabino-heptonate 7-phosphate -> Phosphate + 3-Dehydroquinate | cytosol | 4.2.3.4 | Sphingomonas_sp._MAG_01__testmultiplegenomes.RAST.CDS.3919 | -
3 Dehydroquinate hydro lyase | 3-Dehydroquinate -> H2O + 3-Dehydroshikimate | cytosol | 4.2.1.10 | Sphingomonas_sp._MAG_01__testmultiplegenomes.RAST.CDS.3110 | -
Shikimate NADP plus 3 oxidoreductase | Nicotinamide adenine dinucleotide phosphate + Shikimate <-> H+ + Nicotinamide adenine dinucleotide phosphate - reduced + 3-Dehydroshikimate | cytosol | 1.1.1.25, 1.1.1.282 | Sphingomonas_sp._MAG_01__testmultiplegenomes.RAST.CDS.1533 or Sphingomonas_sp._MAG_01__testmultiplegenomes.RAST.CDS.1646 | -
1S 2R 1 C indol 3 ylglycerol 3 phosphate D glyceraldehyde 3 phosphate lyase | C'-(3-Indolyl)-glycerol 3-phosphate <-> Indole + Glyceraldehyde 3-phosphate | cytosol | 4.1.2.8, 4.2.1.20 | Sphingomonas_sp._MAG_01__testmultiplegenomes.RAST.CDS.1189 and (Sphingomonas_sp._MAG_01__testmultiplegenomes.RAST.CDS.1808 or Sphingomonas_sp._MAG_01__testmultiplegenomes.RAST.CDS.1190) | -
L serine hydro lyase adding indole L tryptophan forming | L-Serine + Indole -> H2O + L-Tryptophan | cytosol | 4.2.1.122, 4.2.1.20 | Sphingomonas_sp._MAG_01__testmultiplegenomes.RAST.CDS.1189 and (Sphingomonas_sp._MAG_01__testmultiplegenomes.RAST.CDS.1808 or Sphingomonas_sp._MAG_01__testmultiplegenomes.RAST.CDS.1190) | -
ATP shikimate 3 phosphotransferase | ATP + Shikimate -> H+ + ADP + Shikimate 5-phosphate | cytosol | 2.7.1.71 | Sphingomonas_sp._MAG_01__testmultiplegenomes.RAST.CDS.3920 | -
Phosphoenolpyruvate 3 phosphoshikimate 5 O 1 carboxyvinyl transferase | Phosphoenolpyruvate + Shikimate 5-phosphate <-> Phosphate + 5-O-(1-Carboxyvinyl)-3-phosphoshikimate | cytosol | 2.5.1.19 | Sphingomonas_sp._MAG_01__testmultiplegenomes.RAST.CDS.1648 or Sphingomonas_sp._MAG_01__testmultiplegenomes.RAST.CDS.3093 | -
5 O 1 Carboxyvinyl 3 phosphoshikimate phosphate lyase chorismate forming | 5-O-(1-Carboxyvinyl)-3-phosphoshikimate -> Phosphate + Chorismate | cytosol | 4.2.3.5 | Sphingomonas_sp._MAG_01__testmultiplegenomes.RAST.CDS.3514 | -
chorismate pyruvate lyase amino accepting anthranilate forming | Ammonium + Chorismate -> H2O + H+ + Pyruvate + Anthranilate | cytosol | 4.1.3.27 | Sphingomonas_sp._MAG_01__testmultiplegenomes.RAST.CDS.2217 and Sphingomonas_sp._MAG_01__testmultiplegenomes.RAST.CDS.2215 | -
N 5 Phospho D ribosylanthranilate pyrophosphate phosphoribosyl transferase | 5-Phospho-alpha-D-ribose 1-diphosphate + Anthranilate -> H+ + Diphosphate + N-(5-Phospho-D-ribosyl)anthranilate | cytosol | 2.4.2.18 | Sphingomonas_sp._MAG_01__testmultiplegenomes.RAST.CDS.2218 | -
N 5 Phospho beta D ribosylanthranilate ketol isomerase | N-(5-Phospho-D-ribosyl)anthranilate <-> 1-(2-Carboxyphenylamino)-1-deoxy-D-ribulose 5-phosphate | cytosol | 5.3.1.24 | Sphingomonas_sp._MAG_01__testmultiplegenomes.RAST.CDS.3728 or Sphingomonas_sp._MAG_01__testmultiplegenomes.RAST.CDS.1809 | -
Chorismate pyruvate lyase amino accepting | L-Glutamine + Chorismate -> H+ + Pyruvate + L-Glutamate + Anthranilate | cytosol | 4.1.3.27 | Sphingomonas_sp._MAG_01__testmultiplegenomes.RAST.CDS.2215 and Sphingomonas_sp._MAG_01__testmultiplegenomes.RAST.CDS.2217 | -
Chorismate pyruvatemutase | Chorismate -> Prephenate | cytosol | 5.4.99.5 | Sphingomonas_sp._MAG_01__testmultiplegenomes.RAST.CDS.2861 or Sphingomonas_sp._MAG_01__testmultiplegenomes.RAST.CDS.3444 | -
prephenate hydro lyase decarboxylating phenylpyruvate forming | H+ + Prephenate -> H2O + CO2 + Phenylpyruvate | cytosol | 4.2.1.51, 4.2.1.91 | Sphingomonas_sp._MAG_01__testmultiplegenomes.RAST.CDS.2861 or Sphingomonas_sp._MAG_01__testmultiplegenomes.RAST.CDS.3444 | -
Prephenate NAD plus oxidoreductasedecarboxylating | Nicotinamide adenine dinucleotide + Prephenate -> CO2 + Nicotinamide adenine dinucleotide - reduced + 3-(4-Hydroxyphenyl)pyruvate | cytosol | 1.3.1.12 | Sphingomonas_sp._MAG_01__testmultiplegenomes.RAST.CDS.1648 or Sphingomonas_sp._MAG_01__testmultiplegenomes.RAST.CDS.3093 | -
Prephenate NADP plus oxidoreductasedecarboxylating | Nicotinamide adenine dinucleotide phosphate + Prephenate -> CO2 + Nicotinamide adenine dinucleotide phosphate - reduced + 3-(4-Hydroxyphenyl)pyruvate | cytosol | 1.3.1.13 | Sphingomonas_sp._MAG_01__testmultiplegenomes.RAST.CDS.1648 | -

Genes: Sphingomonas_sp._MAG_01__testmultiplegenomes.RAST.CDS.1189, Sphingomonas_sp._MAG_01__testmultiplegenomes.RAST.CDS.1808, Sphingomonas_sp._MAG_01__testmultiplegenomes.RAST.CDS.1190, Sphingomonas_sp._MAG_01__testmultiplegenomes.RAST.CDS.1648, Sphingomonas_sp._MAG_01__testmultiplegenomes.RAST.CDS.2217, Sphingomonas_sp._MAG_01__testmultiplegenomes.RAST.CDS.2215, Sphingomonas_sp._MAG_01__testmultiplegenomes.RAST.CDS.2218, Sphingomonas_sp._MAG_01__testmultiplegenomes.RAST.CDS.2861, Sphingomonas_sp._MAG_01__testmultiplegenomes.RAST.CDS.3444, Sphingomonas_sp._MAG_01__testmultiplegenomes.RAST.CDS.3514, Sphingomonas_sp._MAG_01__testmultiplegenomes.RAST.CDS.3093, Sphingomonas_sp._MAG_01__testmultiplegenomes.RAST.CDS.1992, Sphingomonas_sp._MAG_01__testmultiplegenomes.RAST.CDS.3920, Sphingomonas_sp._MAG_01__testmultiplegenomes.RAST.CDS.1533, Sphingomonas_sp._MAG_01__testmultiplegenomes.RAST.CDS.1646, Sphingomonas_sp._MAG_01__testmultiplegenomes.RAST.CDS.3919, Sphingomonas_sp._MAG_01__testmultiplegenomes.RAST.CDS.3110, Sphingomonas_sp._MAG_01__testmultiplegenomes.RAST.CDS.3728, Sphingomonas_sp._MAG_01__testmultiplegenomes.RAST.CDS.1809

Subsystem: Phenylalanine, tyrosine and tryptophan biosynthesis